Xenobiotic tolerance in an organism or community that the file does not name
Subsystem of P1_H11 (Mvgnu/glyclact), a genome-scale metabolic model of an organism or community that the file does not name. It holds 11 reactions and 5 genes.
The model file names no subsystems; reactions are grouped by the subsystem or pathway that their identifiers have in BiGG, VMH, KEGG or MetaCyc, so a group may be only a fragment of its pathway.

reaction | equation | compartment | EC | gene rule | PMID
TNTR1: TNT nitroreductase 4 Hydroxylamino 2 6 dinitrotoluene | H+ + 2 NADPH + 2 4 6 Trinitrotoluene => 4 Hydroxylamino 2 6 dinitrotoluene + H2O + 2 NADP+ | cytosol | - | NHGGOKFI_00268 or NHGGOKFI_00431 | -
TNTHAC1: 2 4 6 dinitrotoluene meisenheimer dihydrideTNT derived hydroxylamines condensation | 4 Hydroxylamino 2 6 dinitrotoluene + 2 4 6 trinitrotoluene Meisenheimer dihydride complex => N N bis 3 5 dinitrotolyl amine + H2O + Nitrite | cytosol | - | none (spontaneous) | -
DNTAep: N N bis 3 5 dinitrotolyl  amine extrusion pump | N N bis 3 5 dinitrotolyl amine [cytosol] + H+ [periplasm] => N N bis 3 5 dinitrotolyl amine [extracellular space] + H+ [cytosol] | several | - | NHGGOKFI_00901 and NHGGOKFI_02737 and NHGGOKFI_02738 | -
TNTR1x: TNT nitroreductase 4 Hydroxylamino 2 6 dinitrotoluene | H+ + 2 NADH + 2 4 6 Trinitrotoluene => 4 Hydroxylamino 2 6 dinitrotoluene + H2O + 2 NAD+ | cytosol | - | NHGGOKFI_00268 | -
TNTR2: TNT nitroreductase 2 Hydroxylamino 4 6 dinitrotoluene | H+ + 2 NADPH + 2 4 6 Trinitrotoluene => 2 Hydroxylamino 4 6 dinitrotoluene + H2O + 2 NADP+ | cytosol | - | NHGGOKFI_00268 or NHGGOKFI_00431 | -
TNTHAC2: 2 4 6 dinitrotoluene meisenheimer dihydrideTNT derived hydroxylamines condensation | 2 Hydroxylamino 4 6 dinitrotoluene + 2 4 6 trinitrotoluene Meisenheimer dihydride complex => N 2 methyl 3 5 dinitrophenyl 4 methyl 3 5 dinitroaniline + H2O + Nitrite | cytosol | - | none (spontaneous) | -
MDNTHAep: N  2 methyl 3 5 dinitrophenyl  4 methyl 3 5 dinitroaniline extrusion pump | N 2 methyl 3 5 dinitrophenyl 4 methyl 3 5 dinitroaniline [cytosol] + H+ [periplasm] => N 2 methyl 3 5 dinitrophenyl 4 methyl 3 5 dinitroaniline [extracellular space] + H+ [cytosol] | several | - | NHGGOKFI_00901 and NHGGOKFI_02737 and NHGGOKFI_02738 | -
TNTR2x: TNT nitroreductase 2 Hydroxylamino 4 6 dinitrotoluene | H+ + 2 NADH + 2 4 6 Trinitrotoluene => 2 Hydroxylamino 4 6 dinitrotoluene + H2O + 2 NAD+ | cytosol | - | NHGGOKFI_00268 | -
TNTR3: TNT nitroreductase Meisenheimer monohydride complex forming | H+ + NADPH + 2 2 4 6 Trinitrotoluene => NADP+ + 2 2 4 6 Trinitrotoluene Meisenheimer monohydride complex | cytosol | - | - | -
TNTR4: TNT nitroreductase Meisenheimer dihydride complex forming | H+ + NADPH + 2 2 4 6 Trinitrotoluene Meisenheimer monohydride complex => NADP+ + 2 2 4 6 trinitrotoluene Meisenheimer dihydride complex | cytosol | - | - | -
TNTep: 2 4 6 trinitrotoluene extrusion pump | H+ [periplasm] + 2 4 6 Trinitrotoluene [cytosol] => H+ [cytosol] + 2 4 6 Trinitrotoluene [extracellular space] | several | - | NHGGOKFI_00901 and NHGGOKFI_02737 and NHGGOKFI_02738 | -

Genes: NHGGOKFI_00901, NHGGOKFI_02737, NHGGOKFI_02738, NHGGOKFI_00268, NHGGOKFI_00431